One subsystem of AGORA 1.03 Clostridium saccharoperbutylacetonicum N1-4(HMT), a genome-scale metabolic model of Clostridium saccharoperbutylacetonicum N1-4(HMT): 3 reactions and 7 genes.

1. Hydroxymethylglutaryl CoA synthase, EC 2.3.3.10
   CoA + H+ + Hydroxymethylglutaryl-CoA <-> Acetoacetyl-CoA + Acetyl-CoA + H2O  (cytosol)
   Genes: g.32397.CDS.186

2. Isopentenyl-Diphosphate D-Isomerase, EC 5.3.3.2
   Isopentenyl diphosphate <-> Dimethylallyl diphosphate  (cytosol)
   Genes: g.32397.CDS.697 or g.32397.CDS.3258

3. Mevalonate Kinase (ATP) Cytosol
   ATP + (R)-mevalonate -> (R)-5-phosphonatomevalonate(3-) + ADP + H+  (cytosol)
   Genes: g.32397.CDS.1858 or g.32397.CDS.1331 or g.32397.CDS.5827 or g.32397.CDS.5676

Genes: g.32397.CDS.186, g.32397.CDS.697, g.32397.CDS.3258, g.32397.CDS.1858, g.32397.CDS.1331, g.32397.CDS.5827, g.32397.CDS.5676

Subsystem: Squalene and cholesterol synthesis